Citric Acid Cycle in an organism or community that the file does not name
Subsystem of 123 (SBRG/bigg_models), a genome-scale metabolic model of an organism or community that the file does not name. It holds 14 reactions and 21 genes.

reaction | equation | compartment | EC | gene rule | PMID
Fumarate reductase | Fumarate + 2-Demethylmenaquinol 8 → Succinate + 2-Demethylmenaquinone 8 | cytosol | 1.3.99.1 | EC55989_4708 and EC55989_4709 and EC55989_4710 and EC55989_4711 | -
Succinyl-CoA synthetase (ADP-forming) | ATP + CoA + Succinate ⇌ Succinyl-CoA + Phosphate + ADP | cytosol | 6.2.1.5 | EC55989_0711 and EC55989_0712 | -
Fumarase | H2O + Fumarate ⇌ L-Malate | cytosol | 4.2.1.2 | EC55989_1778 or EC55989_1778 or EC55989_1777 | -
Malate dehydrogenase | NAD+ + L-Malate ⇌ Oxaloacetate + H+ + NADH | cytosol | 1.1.1.299, 1.1.1.37 | EC55989_3649 | -
Citrate synthase | H2O + Oxaloacetate + Acetyl-CoA → Citrate + CoA + H+ | cytosol | 2.3.3.1, 2.3.3.16, 2.3.3.3 | EC55989_0703 | -
Aconitase (half-reaction A, Citrate hydro-lyase) | Citrate ⇌ H2O + cis-Aconitate | cytosol | 4.2.1.3 | EC55989_0111 or EC55989_1437 | -
Aconitase (half-reaction B, Isocitrate hydro-lyase) | H2O + cis-Aconitate ⇌ Isocitrate | cytosol | 4.2.1.3 | EC55989_0111 or EC55989_1437 | -
Isocitrate dehydrogenase (NADP) | NADP+ + Isocitrate ⇌ 2-Oxoglutarate + CO2 + NADPH | cytosol | 1.1.1.42 | EC55989_1249 | -
2-Oxogluterate dehydrogenase | 2-Oxoglutarate + NAD+ + CoA → Succinyl-CoA + CO2 + NADH | cytosol | 1.2.1.52, 1.2.4.2, 1.8.1.4 | EC55989_0109 and EC55989_0709 and EC55989_0710 | -
Citrate lyase | Citrate → Oxaloacetate + Acetate | cytosol | 4.1.3.6 | (EC55989_0607 and EC55989_0608 and EC55989_0609) and EC55989_0606 | -
Malate oxidase | L-Malate + O2 ⇌ Oxaloacetate + Hydrogen peroxide | cytosol | 1.1.5.4 | - | -
Malate dehydrogenase (ubiquinone 8 as acceptor) | Ubiquinone-8 + L-Malate → Ubiquinol-8 + Oxaloacetate | cytosol | - | EC55989_2465 | -
Malate dehydrogenase (menaquinone 8 as acceptor) | Menaquinone 8 + L-Malate → Menaquinol 8 + Oxaloacetate | cytosol | - | EC55989_2465 | -
Fumarate reductase | Fumarate + Menaquinol 8 → Succinate + Menaquinone 8 | cytosol | - | EC55989_4708 and EC55989_4709 and EC55989_4710 and EC55989_4711 | -

Genes: EC55989_0111, EC55989_1437, EC55989_0109, EC55989_0709, EC55989_0710, EC55989_0607, EC55989_0608, EC55989_0609, EC55989_0606, EC55989_0703, EC55989_4708, EC55989_4709, EC55989_4710, EC55989_4711, EC55989_1778, EC55989_1777, EC55989_1249, EC55989_3649, EC55989_2465, EC55989_0711, EC55989_0712